AGORA2 Enterococcus faecalis D6: Starch and sucrose metabolism
Organism: Enterococcus faecalis D6
13 reactions and 21 genes.

- cellobiose + H2O -> 2 D-glucose in the cytosol. 1,4-beta-D-Glucan glucohydrolase (EC 3.2.1.21), encoded by EFLG_RS10100 or EFLG_RS09525 or EFLG_RS09550 or WP_010710169.1 or EFLG_RS08410.
- 2 D-Glucose 1-phosphate + H+ <-> Alpha-D-Glucose 1,6-bisphosphate + D-glucose in the cytosol. D Glucose 1 phosphate D glucose 1 phosphate 6 phosphotransferase, encoded by WP_002385349.1.
- H2O + alpha-Methyl-D-glucoside <-> D-glucose + methanol in the cytosol. beta-glucosidase (methyl-alpha-D-glucoside) (EC 3.2.1.21), encoded by EFLG_RS10100 or EFLG_RS09525 or EFLG_RS09550 or WP_010710169.1 or EFLG_RS08410.
- H2O + beta-Methylglucoside <-> D-glucose + methanol in the cytosol. beta-glucosidase (EC 3.2.1.21), encoded by EFLG_RS09525 or EFLG_RS10100 or EFLG_RS09550 or EFLG_RS08410 or WP_010710169.1.
- Maltose + phosphate <-> beta D-Glucose 1-phosphate + D-glucose in the cytosol. Maltose phosphorylase (EC 2.4.1.8), encoded by (WP_002378116.1 or EFLG_RS08010) and unknown gene.
- phosphate + Trehalose <-> beta D-Glucose 1-phosphate + D-glucose in the cytosol. alpha,alpha-Trehalose:orthophosphate beta-D-glucosyltransferase (EC 2.4.1.64), encoded by unknown gene and (EFLG_RS08010 or WP_002378116.1).
- 2 Sucrose <-> 1F-beta-D-Fructosylsucrose + D-glucose in the cytosol. Sucrose:sucrose 1F-beta-D-fructosyltransferase, encoded by WP_002356538.1 or EFLG_RS14640.
- H2O + Sucrose 6-phosphate -> D-Fructose + D-Glucose 6-phosphate in the cytosol. beta-fructofuranosidase (EC 3.2.1.26), no gene assigned.
- phosphate + alpha,alpha-Trehalose 6-phosphate <-> D-Glucose 1-phosphate + D-Glucose 6-phosphate in the cytosol. trehalose 6-phosphate:phosphate b-D-glucosyltransferase (EC 2.4.1.216), encoded by EFLG_RS17915.
- 3-Phospho-D-glyceroyl phosphate + D-Glucose 1-phosphate -> 3-Phospho-D-glycerate + Alpha-D-Glucose 1,6-bisphosphate in the cytosol. 3 phospho D glyceroyl phosphate alpha D glucose 1 phosphate 6 phosphotransferase, encoded by EFLG_RS08535.
- H2O + Maltose -> 2 D-glucose in the cytosol. Alpha-Glucosidase (EC 3.2.1.20), encoded by (WP_002378331.1 or EFLG_RS11005 or WP_002378332.1 or WP_002397320.1) or WP_002401370.1.
- H2O + Maltose 6-phosphate -> D-Glucose 6-phosphate + D-glucose in the cytosol. maltose-6-phosphate hydrolase (EC 3.2.1.122), no gene assigned.
- Acetyl-CoA + Maltose <-> Acetyl-maltose + CoA in the cytosol. maltose O-acetyltransferase (EC 2.3.1.79), encoded by EFLG_RS08685 or WP_002363448.1 or EFLG_RS17015 or EFLG_RS16700.

Genes: EFLG_RS10100, EFLG_RS09525, EFLG_RS09550, WP_010710169.1, EFLG_RS08410, EFLG_RS08535, WP_002385349.1, WP_002378331.1, EFLG_RS11005, WP_002378332.1, WP_002397320.1, WP_002401370.1, EFLG_RS08685, WP_002363448.1, EFLG_RS17015, EFLG_RS16700, WP_002378116.1, EFLG_RS08010, WP_002356538.1, EFLG_RS14640, EFLG_RS17915